A KEGG organism pathway
Organism: Wolbachia endosymbiont of Drosophila aff. chauvacae BK-2020 (Prokaryotes > Bacteria > Alphaproteobacteria > Wolbachia)
The steps and any description are KEGG's general ones. This genome's genes are matched to them by orthology.

Reaction sequence 1:
(1) Pyruvate + Thiamin diphosphate => 2-(alpha-Hydroxyethyl)thiamine diphosphate. Pyruvate + Thiamin diphosphate <=> 2-(alpha-Hydroxyethyl)thiamine diphosphate + CO2 (R00014, EC 1.2.4.1). Catalysed by pyruvate dehydrogenase E1 component subunit alpha: pdhA (R0F62_05260); pyruvate dehydrogenase E1 component subunit beta: R0F62_05530.
(2) 2-(alpha-Hydroxyethyl)thiamine diphosphate + Enzyme N6-(lipoyl)lysine <=> [Dihydrolipoyllysine-residue acetyltransferase] S-acetyldihydrolipoyllysine + Thiamin diphosphate (R03270, EC 1.2.4.1). Catalysed by pyruvate dehydrogenase E1 component subunit alpha: pdhA; pyruvate dehydrogenase E1 component subunit beta: R0F62_05530.
(3) [Dihydrolipoyllysine-residue acetyltransferase] S-acetyldihydrolipoyllysine <=> Acetyl-CoA + Enzyme N6-(dihydrolipoyl)lysine. Acetyl-CoA + Enzyme N6-(dihydrolipoyl)lysine <=> CoA + [Dihydrolipoyllysine-residue acetyltransferase] S-acetyldihydrolipoyllysine (R02569, EC 2.3.1.12). Catalysed by pyruvate dehydrogenase E2 component (dihydrolipoyllysine-residue acetyltransferase): R0F62_01535.
* Alternative to steps 1-3: Pyruvate => Acetyl-CoA. Pyruvate + CoA + NAD+ <=> Acetyl-CoA + CO2 + NADH + H+ (R00209, EC 1.2.1.104). Catalysed by pyruvate dehydrogenase E1 component subunit alpha: pdhA; pyruvate dehydrogenase E1 component subunit beta: R0F62_05530; dihydrolipoyl dehydrogenase: lpdA (R0F62_03685), lpdA (R0F62_04490); pyruvate dehydrogenase E2 component (dihydrolipoyllysine-residue acetyltransferase): R0F62_01535.
(4) Enzyme N6-(dihydrolipoyl)lysine <=> Enzyme N6-(lipoyl)lysine. Enzyme N6-(dihydrolipoyl)lysine + NAD+ <=> Enzyme N6-(lipoyl)lysine + NADH + H+ (R07618, EC 1.8.1.4). Catalysed by dihydrolipoyl dehydrogenase: lpdA.

Reaction sequence 2:
(1) (S)-Malate <=> Pyruvate + CO2. (S)-Malate + NADP+ <=> Pyruvate + CO2 + NADPH + H+ (R00216, EC 1.1.1.40). Catalysed by malate dehydrogenase (oxaloacetate-decarboxylating)(NADP+): R0F62_05590.
(2) Pyruvate <=> Phosphoenolpyruvate. ATP + Pyruvate + Orthophosphate <=> AMP + Phosphoenolpyruvate + Diphosphate (R00206, EC 2.7.9.1). Catalysed by pyruvate, orthophosphate dikinase: ppdK (R0F62_04915).

Further reactions:
* Oxaloacetate <=> (S)-Malate. (S)-Malate + NAD+ <=> Oxaloacetate + NADH + H+ (R00342, EC 1.1.1.37). Catalysed by malate dehydrogenase: mdh (R0F62_01820).
* (S)-Malate <=> Fumarate. (S)-Malate <=> Fumarate + H2O (R01082, EC 4.2.1.2). Catalysed by fumarate hydratase, class II: fumC (R0F62_05610).

The pathway described above: Pyruvate metabolism - Wolbachia endosymbiont of Drosophila aff. chauvacae BK-2020
KEGG pathway wedc00620
Class: Metabolism > Carbohydrate metabolism

Modules complete in this genome:
* Pyruvate oxidation, pyruvate => acetyl-CoA (M00307)
* CAM (Crassulacean acid metabolism), light (M00169)
